747.973 (emmamglass/PATHGENN): Galactose metabolism
Organism: Pasteurella multocida
10 reactions and 8 genes.
The model file names no subsystems; reactions are grouped by the subsystem or pathway that their identifiers have in BiGG, VMH, KEGG or MetaCyc, so a group may be only a fragment of its pathway.
Gene identifiers with a prefix, such as srd:SD10_20540, appear to be sequence matches in KEGG and can belong to other species.

1. 4-epimerase (rxn38829_c), EC 5.1.3.2
   UDP-glucose <=> UDP-galactose  (cytosol)
   Genes: pdag:4362423_00894 or srd:SD10_20540 or dfd:Desfe_0535

2. UDPglucose:alpha-D-galactose-1-phosphate uridylyltransferase (rxn00701_c), EC 2.7.7.12
   D-Galactose 1-phosphate + UDP-glucose <=> Glucose-1-phosphate + UDP-galactose  (cytosol)
   Genes: pdag:4362423_01216

3. Stachyose Fructohydrolase (rxn33560_c), EC 3.2.1.26
   Stachyose + H2O <=> Manninotriose + D-Fructose  (cytosol)
   Genes: pdag:4362423_01999 or kpj:N559_3834

4. Sucrose Alpha-Glucohydrolase (rxn33488_c), EC 3.2.1.10, 3.2.1.20, 3.2.1.26
   H2O + Sucrose <=> D-Fructose + ALPHA-D-GLUCOSE  (cytosol)
   Genes: pdag:4362423_01999 or kpj:N559_3834

5. Raffinose Fructohydrolase (rxn31954_c), EC 3.2.1.26
   Melitose + H2O <=> Melibiose + D-Fructose  (cytosol)
   Genes: pdag:4362423_01999 or kpj:N559_3834

6. CTP:D-Tagatose 6-phosphate 1-phosphotransferase (rxn32803_c), EC 2.7.1.11
   D-Tagatose 6-phosphate + CTP <=> D-Tagatose 1,6-biphosphate + H+ + CDP  (cytosol)
   Genes: pdag:4362423_00363

7. ITP:D-Tagatose 6-phosphate 1-phosphotransferase (rxn32571_c), EC 2.7.1.11
   ITP + D-Tagatose 6-phosphate <=> H+ + IDP + D-Tagatose 1,6-biphosphate  (cytosol)
   Genes: pdag:4362423_00363

8. UTP:D-Tagatose 6-phosphate 1-phosphotransferase (rxn32492_c), EC 2.7.1.11
   UTP + D-Tagatose 6-phosphate <=> UDP + H+ + D-Tagatose 1,6-biphosphate  (cytosol)
   Genes: pdag:4362423_00363

9. ATP:D-tagatose-6-phosphate 1-phosphotransferase (rxn33087_c), EC 2.7.1.11, 2.7.1.144, 2.7.1.56
   ATP + D-Tagatose 6-phosphate <=> ADP + H+ + D-Tagatose 1,6-biphosphate  (cytosol)
   Genes: pdag:4362423_00363

10. ATP:D-galactose 1-phosphotransferase (rxn34770_c), EC 2.7.1.6
   Galactose + ATP <=> ADP + H+ + D-Galactose 1-phosphate  (cytosol)
   Genes: pdag:4362423_01215

Genes: pdag:4362423_00894, srd:SD10_20540, dfd:Desfe_0535, pdag:4362423_01216, pdag:4362423_01999, kpj:N559_3834, pdag:4362423_00363, pdag:4362423_01215